Published model iJR904: Lipopolysaccharide Biosynthesis / Recycling
Organism: Escherichia coli str. K-12 substr. MG1655
20 reactions and 16 genes.
The model file names no subsystems; reactions are grouped by the subsystem or pathway that their identifiers have in BiGG, VMH, KEGG or MetaCyc, so a group may be only a fragment of its pathway.

1. 3-deoxy -D-manno-octulosonic -acid 8-phosphate synthase, EC 2.5.1.55
   D-Arabinose 5-phosphate + H2O + Phosphoenolpyruvate => 3-Deoxy-D-manno-octulosonate 8-phosphate + Phosphate  (cytosol)
   Genes: kdsA

2. 3-deoxy-manno-octulosonate-8-phosphatase, EC 3.1.3.45
   H2O + 3-Deoxy-D-manno-octulosonate 8-phosphate => 3-Deoxy-D-manno-2-octulosonate + Phosphate  (cytosol)

3. 3-deoxy-manno-octulosonate cytidylyltransferase, EC 2.7.7.38
   CTP + 3-Deoxy-D-manno-2-octulosonate => CMP-3-deoxy-D-manno-octulosonate + Diphosphate  (cytosol)
   Genes: kdsB

4. 3-deoxy-D-manno-octulosonic acid transferase, EC 2.4.99.12
   CMP-3-deoxy-D-manno-octulosonate + 2,3,2'3'-Tetrakis(beta-hydroxymyristoyl)-D-glucosaminyl-1,6-beta-D-glucosamine 1,4'-bisphosphate => CMP + H+ + KDO-lipid IV(A)  (cytosol)
   Genes: waaA

5. 3-deoxy-D-manno-octulosonic acid transferase, EC 2.4.99.13
   CMP-3-deoxy-D-manno-octulosonate + KDO-lipid IV(A) => CMP + H+ + KDO(2)-lipid IV(A)  (cytosol)
   Genes: waaA

6. Endotoxin Synthesis (lauroyl transferase), EC 2.3.1.241
   Dodecanoyl-ACP (n-C12:0ACP) + KDO(2)-lipid IV(A) => acyl carrier protein + KDO(2)-lipid IV(A) with laurate  (cytosol)
   Genes: lpxL

7. UDP-N-acetylglucosamine acyltransferase, EC 2.3.1.129
   (R)-3-Hydroxytetradecanoyl-[acyl-carrier protein] + UDP-N-acetyl-D-glucosamine <=> acyl carrier protein + UDP-3-O-(3-hydroxytetradecanoyl)-N-acetylglucosamine  (cytosol)
   Genes: lpxA

8. UDP-3-O-acetylglucosamine deacetylase, EC 3.5.1.108
   H2O + UDP-3-O-(3-hydroxytetradecanoyl)-N-acetylglucosamine => Acetate + UDP-3-O-(3-hydroxytetradecanoyl)-D-glucosamine  (cytosol)
   Genes: lpxC

9. UDP-3-O-(3-hydroxymyristoyl)glucosamine acyltransferase, EC 2.3.1.191
   (R)-3-Hydroxytetradecanoyl-[acyl-carrier protein] + UDP-3-O-(3-hydroxytetradecanoyl)-D-glucosamine => acyl carrier protein + H+ + UDP-2,3-bis(3-hydroxytetradecanoyl)glucosamine  (cytosol)
   Genes: lpxD

10. Lipid A disaccaride synthase, EC 2.4.1.182
   2,3-Bis(3-hydroxytetradecanoyl)-beta-D-glucosaminyl 1-phosphate + UDP-2,3-bis(3-hydroxytetradecanoyl)glucosamine => H+ + Lipid A Disaccharide + UDP  (cytosol)
   Genes: lpxB

11. Tetraacyldisaccharide 4'kinase, EC 2.7.1.130
   ATP + Lipid A Disaccharide => ADP + H+ + 2,3,2'3'-Tetrakis(beta-hydroxymyristoyl)-D-glucosaminyl-1,6-beta-D-glucosamine 1,4'-bisphosphate  (cytosol)
   Genes: lpxK

12. UDP-sugar hydrolase, EC 3.6.1.54
   H2O + UDP-2,3-bis(3-hydroxytetradecanoyl)glucosamine => 2 H+ + 2,3-Bis(3-hydroxytetradecanoyl)-beta-D-glucosaminyl 1-phosphate + UMP  (cytosol)
   Genes: ushA

13. Endotoxin Synthesis (myristoyl transferase), EC 2.3.1.243
   KDO(2)-lipid IV(A) with laurate + Myristoyl-ACP (n-C14:0ACP) => acyl carrier protein + KDO(2)-lipid (A)  (cytosol)
   Genes: lpxM

14. Endotoxin Synthesis (palmitoleoyl ACP)
   cis-hexadec-9-enoyl-[acyl-carrier protein] (n-C16:1) + KDO(2)-lipid IV(A) => acyl carrier protein + KDO(2)-lipid IV(A) with palmitoleoyl  (cytosol)
   Genes: lpxP

15. Endotoxin Synthesis (myristoyl transferase)
   KDO(2)-lipid IV(A) with palmitoleoyl + Myristoyl-ACP (n-C14:0ACP) => acyl carrier protein + cold adapted KDO(2)-lipid (A)  (cytosol)
   Genes: lpxM

16. sedoheptulose 7-phosphate isomerase, EC 5.3.1.28
   Sedoheptulose 7-phosphate => D-Glycero-D-manno-heptose 7-phosphate  (cytosol)
   Genes: gmhA

17. D-glycero-D-manno-heptose 7-phosphate kinase
   ATP + D-Glycero-D-manno-heptose 7-phosphate => ADP + D-Glycero-D-manno-heptose 1,7-bisphosphate + H+  (cytosol)
   Genes: hldE

18. D-glycero-D-manno-heptose 1,7-bisphosphate phosphatase
   D-Glycero-D-manno-heptose 1,7-bisphosphate + H2O => D-Glycero-D-manno-heptose 1-phosphate + Phosphate  (cytosol)
   Genes: gmhB

19. D-glycero-D-manno-hepose 1-phosphate adenyltransferase, EC 2.7.7.70
   ATP + D-Glycero-D-manno-heptose 1-phosphate + H+ => ADP-D-glycero-D-manno-heptose + Diphosphate  (cytosol)
   Genes: hldE

20. ADP-D-glycero-D-manno-heptose epimerase, EC 5.1.3.20
   ADP-D-glycero-D-manno-heptose => ADP-L-glycero-D-manno-heptose  (cytosol)
   Genes: rfaD